One subsystem of BL (cumbof/muODE), a genome-scale metabolic model of an organism or community that the file does not name: 12 reactions and 4 genes.

1. ATP:D-fructose 6-phosphotransferase, EC 2.7.1.1, 2.7.1.2
   ATP + D-Fructose → H+ + ADP + D-fructose-6-phosphate  (cytosol)
   Genes: CP001095_1_563 or CP001095_1_726
   KEGG R00760; MetaNetX MNXR106668

2. D-glucose-6-phosphate aldose-ketose-isomerase, EC 5.3.1.9
   D-glucose-6-phosphate ⇌ D-fructose-6-phosphate  (cytosol)
   Genes: CP001095_1_415
   KEGG R00771; MetaNetX MNXR106678

3. beta-D-Glucose 6-phosphate ketol-isomerase, EC 5.3.1.9
   beta-D-Glucose 6-phosphate ⇌ D-fructose-6-phosphate  (cytosol)
   Genes: CP001095_1_415

4. alpha-D-Glucose 1-phosphate 1,6-phosphomutase, EC 5.4.2.2
   Glucose-1-phosphate ⇌ D-glucose-6-phosphate  (cytosol)
   Genes: CP001095_1_2245
   KEGG R08639; MetaNetX MNXR102548

5. alpha-D-Glucose 6-phosphate ketol-isomerase, EC 5.3.1.9
   D-glucose-6-phosphate ⇌ beta-D-Glucose 6-phosphate  (cytosol)
   Genes: CP001095_1_415

6. alpha-D-glucose 1,6-phosphomutase, EC 5.4.2.2
   Glucose-1-phosphate ⇌ beta-D-Glucose 6-phosphate  (cytosol)
   Genes: CP001095_1_2245

7. D-Ribose 1,5-phosphomutase, EC 5.4.2.2
   Ribose 1-phosphate ⇌ ribose-5-phosphate  (cytosol)
   Genes: CP001095_1_2245
   MetaNetX MNXR106810

8. alpha-D-Hexose 1-phosphate 1,6-phosphomutase, EC 5.4.2.2
   alpha-D-Hexose 1-phosphate ⇌ alpha-D-Hexose 6-phosphate  (cytosol)
   Genes: CP001095_1_2245
   KEGG R03319; MetaNetX MNXR108091

9. ATP:D-fructose 6-phosphotransferase, EC 2.7.1.1, 2.7.1.2
   ATP + D-Fructose → H+ + ADP + 6-O-phosphonato-beta-D-fructofuranose  (cytosol)
   Genes: CP001095_1_563 or CP001095_1_726

10. alpha-D-Glucose 6-phosphate ketol-isomerase, EC 5.3.1.9
   6-O-phosphonato-alpha-D-glucopyranose ⇌ 6-O-phosphonato-beta-D-fructofuranose  (cytosol)
   Genes: CP001095_1_415

11. D-Ribose 1,5-phosphomutase, EC 5.4.2.2
   Ribose 1-phosphate ⇌ alpha-D-Ribose 5-phosphate  (cytosol)
   Genes: CP001095_1_2245

12. ATP:D-fructose 6-phosphotransferase, EC 2.7.1.1, 2.7.1.2
   ATP + FRUCTOSE → H+ + ADP + 6-O-phosphonato-beta-D-fructofuranose  (cytosol)
   Genes: CP001095_1_563 or CP001095_1_726

Genes: CP001095_1_563, CP001095_1_726, CP001095_1_415, CP001095_1_2245

Subsystem: sucrose degradation II (sucrose synthase)